SRR9222405.asm1 (Gibbons-Lab/2021_microbiome_course_data): ATP-driven transport
Organism: an organism or community that the file does not name
11 reactions and 8 genes.
The model file names no subsystems; reactions are grouped by the subsystem or pathway that their identifiers have in BiGG, VMH, KEGG or MetaCyc, so a group may be only a fragment of its pathway.

reaction | equation | compartment | EC | gene rule | PMID
L-arginine transport via ABC system | L-Arginine [extracellular space] + ATP [cytosol] + H2O [cytosol] => ADP [cytosol] + L-Arginine [cytosol] + H+ [cytosol] + Phosphate [cytosol] | several | 3.6.3.21 | k141_193_42 or k141_193_489 or k141_456_3 or k141_524_7 | -
L-asparagine transport via ABC system | L-Asparagine [extracellular space] + ATP [cytosol] + H2O [cytosol] => ADP [cytosol] + L-Asparagine [cytosol] + H+ [cytosol] + Phosphate [cytosol] | several | - | k141_193_42 or k141_193_489 or k141_456_3 | -
Glycine transport via ABC system | ATP [cytosol] + Glycine [extracellular space] + H2O [cytosol] => ADP [cytosol] + Glycine [cytosol] + H+ [cytosol] + Phosphate [cytosol] | several | - | k141_193_42 or k141_193_489 or k141_456_3 | -
L-lysine transport via ABC system | ATP [cytosol] + H2O [cytosol] + L-Lysine [extracellular space] => ADP [cytosol] + H+ [cytosol] + L-Lysine [cytosol] + Phosphate [cytosol] | several | 3.6.3.21 | k141_193_42 or k141_193_489 or k141_456_3 | -
NAabc | ATP [cytosol] + H2O [cytosol] + Sodium [extracellular space] => ADP [cytosol] + H+ [cytosol] + Sodium [cytosol] + Phosphate [cytosol] | several | - | k141_600_34 | -
NO3abc | ATP [cytosol] + H2O [cytosol] + Nitrate [extracellular space] => ADP [cytosol] + H+ [cytosol] + Nitrate [cytosol] + Phosphate [cytosol] | several | - | k141_137_11 or k141_177_12 | -
PHEabc | ATP [cytosol] + H2O [cytosol] + L-Phenylalanine [extracellular space] => ADP [cytosol] + H+ [cytosol] + L-Phenylalanine [cytosol] + Phosphate [cytosol] | several | - | k141_193_42 or k141_193_489 or k141_456_3 | -
L-serine transport via ABC system | ATP [cytosol] + H2O [cytosol] + L-Serine [extracellular space] => ADP [cytosol] + H+ [cytosol] + Phosphate [cytosol] + L-Serine [cytosol] | several | - | k141_193_42 or k141_193_489 or k141_456_3 | -
L-threonine transport via ABC system | ATP [cytosol] + H2O [cytosol] + L-Threonine [extracellular space] => ADP [cytosol] + H+ [cytosol] + Phosphate [cytosol] + L-Threonine [cytosol] | several | - | k141_193_42 or k141_193_45 or k141_193_489 or k141_456_3 | -
TRPabc | ATP [cytosol] + H2O [cytosol] + L-Tryptophan [extracellular space] => ADP [cytosol] + H+ [cytosol] + Phosphate [cytosol] + L-Tryptophan [cytosol] | several | - | k141_193_42 or k141_193_489 or k141_456_3 | -
TYRabc | ATP [cytosol] + H2O [cytosol] + L-Tyrosine [extracellular space] => ADP [cytosol] + H+ [cytosol] + Phosphate [cytosol] + L-Tyrosine [cytosol] | several | - | k141_193_42 or k141_193_489 or k141_456_3 | -

Genes: k141_193_42, k141_193_489, k141_456_3, k141_524_7, k141_600_34, k141_137_11, k141_177_12, k141_193_45